Nucleotide sugar metabolism in Escherichia coli DEC12D
Subsystem of AGORA2 Escherichia coli DEC12D, a genome-scale metabolic model of Escherichia coli DEC12D, version 2.01. It holds 6 reactions and 8 genes.

1. GTP:alpha-D-glucose-1-phosphate guanylyltransferase (AGPGT)
   D-Glucose 1-phosphate + GTP + H+ => GDP-glucose + Diphosphate  (cytosol)
   Genes: BC90_RS19630 or WP_000011600.1

2. CDP-3,6-dideoxy-D-glucose 2-epimerase (DDOGE)
   CDP-3,6-dideoxy-D-glucose <=> CDP-3,6-dideoxy-D-mannose  (cytosol)
   Genes: WP_000866672.1 or BC90_RS04715

3. ADP:glucose-1-phosphate adenylyltransferase (G1PAT)
   ADP + D-Glucose 1-phosphate + H+ <=> ADP alpha-D-glucoside(2-) + phosphate  (cytosol)
   Genes: WP_001090383.1

4. Glucose-1-Phosphate Thymidylyltransferase (G1PTT), EC 2.7.7.24
   dTTP + D-Glucose 1-phosphate + H+ => dTDP-glucose(2-) + Diphosphate  (cytosol)
   Genes: BC90_RS23055

5. DTDPglucose 4, 6-Dehydratase (TDPGDH), EC 4.2.1.46
   dTDP-glucose(2-) => dTDP-4-dehydro-6-deoxy-alpha-D-glucose(2-) + H2O  (cytosol)

6. ATP:D-ribose-5-phosphate 1-phosphotransferase (R5PPT)
   ATP + alpha-D-Ribose 5-phosphate <=> ADP + H+ + D-Ribose 1,5-bisphosphate  (cytosol)
   Genes: BC90_RS17420 or WP_000068079.1

Genes: BC90_RS19630, WP_000011600.1, WP_000866672.1, BC90_RS04715, WP_001090383.1, BC90_RS23055, BC90_RS17420, WP_000068079.1